A KEGG organism pathway
Organism: Campylobacter jejuni subsp. jejuni 35925B2 (Prokaryotes > Bacteria > Campylobacterota > Campylobacter)
Derived from the reference map by orthology, which does not show that the pathway is active here.

Genes
- nth_1 (UC78_0579): Endonuclease III [K10773; EC 3.2.2.-, 4.2.99.18]
- ung (UC78_0087): Uracil-DNA glycosylase [K03648; EC 3.2.2.27]
- mutY (UC78_1550): A/G-specific adenine glycosylase [K03575; EC 3.2.2.31]
- UC78_0925: hypothetical protein [K21929; EC 3.2.2.27]
- exoA (UC78_0242): Exodeoxyribonuclease [K01142; EC 3.1.11.2]
- recJ (UC78_0027): Single-stranded-DNA-specific exonuclease RecJ [K07462; EC 3.1.-.-]
- ligA_1 (UC78_0570): DNA ligase [K01972; EC 6.5.1.2]

Name of this pathway: Base excision repair - Campylobacter jejuni subsp. jejuni 35925B2
KEGG pathway cjq03410
Class: Genetic Information Processing > Replication and repair

Base excision repair (BER) is the predominant DNA damage repair pathway for the processing of small base lesions, derived from oxidation and alkylation damages. BER is normally defined as DNA repair initiated by lesion-specific DNA glycosylases and completed by either of the two sub-pathways: short-patch BER where only one nucleotide is replaced and long-patch BER where 2-13 nucleotides are replaced. Each sub-pathway of BER relies on the formation of protein complexes that assemble at the site of the DNA lesion and facilitate repair in a coordinated fashion. This process of complex formation appears to provide an increase in specificity and efficiency to the BER pathway, thereby facilitating the maintenance of genome integrity by preventing the accumulation of highly toxic repair intermediates.
